Transport in Komagataella phaffii GS115 (part 6 of 29)
Subsystem of modelPP_SOD (edkerk/pcSecYeastSpecies), a genome-scale metabolic model of Komagataella phaffii GS115. It holds 6211 reactions and 186 genes.
The model file names no subsystems; reactions are grouped by the subsystem or pathway that their identifiers have in BiGG, VMH, KEGG or MetaCyc, so a group may be only a fragment of its pathway.

1321. PAS_chr1-1_0172_export sp to cytosol
   PAS_chr1-1_0172_sp [endoplasmic reticulum] → PAS_chr1-1_0172_sp [cytoplasm]

1322. PAS_chr1-1_0172_DSB_Survaliancecplx formation of misfoled protein_Yos9p_Hrd1p_Hrd3p
   8 Ubiquitin_for_Transfer [cytoplasm] + PAS_chr1-1_0172_DSB_misf_G5 [endoplasmic reticulum] → 8 Ubiquitin [cytoplasm] + PAS_chr1-1_0172_DSB_misf_G6 [cytoplasm]

1323. PAS_chr1-1_0172_DSB_COPII_common_ERGLA_Sec12p_Sar1p_Sec23p_Sec24p_Erv29p COPII formation
   PAS_chr1-1_0172_DSB_COP_coated [endoplasmic reticulum] → PAS_chr1-1_0172_DSB_COP_coated [cytoplasm]

1324. PAS_chr1-1_0172_DSB_COPII_common_ERGLA_Ypt1p_Uso1p_Bet3p_Bet5p_Trs20p_Trs23p_Trs31p_Trs33p COPII fusion
   H2O [cytoplasm] + GTP [cytoplasm] + PAS_chr1-1_0172_DSB_COP_coated [cytoplasm] → H+ [cytoplasm] + Phosphate [cytoplasm] + GDP [cytoplasm] + PAS_chr1-1_0172_DSB [Golgi]

1325. PAS chr1-1 0172 DSB mature transportFromGolgiToOthercompartment
   PAS_chr1-1_0172_DSB_mature [Golgi] → PAS_chr1-1_0172_folding [mitochondrion]

1326. Importing PAS_chr1-1_0191 into m
   PAS_chr1-1_0191_peptide [cytoplasm] → PAS_chr1-1_0191_peptide [mitochondrion]

1327. export PAS_chr1-1_0191 subunit from m
   PAS_chr1-1_0191_subunit [mitochondrion] → PAS_chr1-1_0191_subunit [cytoplasm]

1328. export PAS_chr1-1_0191 subunit from m
   PAS_chr1-1_0191_subunit [mitochondrion] → PAS_chr1-1_0191_subunit [cytoplasm]

1329. Importing PAS_chr1-1_0200 into m
   PAS_chr1-1_0200_peptide [cytoplasm] → PAS_chr1-1_0200_peptide [mitochondrion]

1330. export PAS_chr1-1_0200 subunit from m
   PAS_chr1-1_0200_subunit [mitochondrion] → PAS_chr1-1_0200_subunit [cytoplasm]

1331. export PAS_chr1-1_0200 subunit from m
   PAS_chr1-1_0200_subunit [mitochondrion] → PAS_chr1-1_0200_subunit [cytoplasm]

1332. Importing PAS_chr1-1_0202 into m
   PAS_chr1-1_0202_peptide [cytoplasm] → PAS_chr1-1_0202_peptide [mitochondrion]

1333. export PAS_chr1-1_0202 subunit from m
   PAS_chr1-1_0202_subunit [mitochondrion] → PAS_chr1-1_0202_subunit [cytoplasm]

1334. export PAS_chr1-1_0202 subunit from m
   PAS_chr1-1_0202_subunit [mitochondrion] → PAS_chr1-1_0202_subunit [cytoplasm]

1335. PAS_chr1-1_0203_Post_translation_PSTA_sec_BIP_NEFS_complex
   15 H2O [cytoplasm] + 15 ATP [cytoplasm] + PAS_chr1-1_0203_translocate_3 [cytoplasm] → 15 H+ [cytoplasm] + 15 Phosphate [cytoplasm] + 15 ADP [cytoplasm] + PAS_chr1-1_0203 [endoplasmic reticulum]

1336. PAS_chr1-1_0203_Signal peptidase
   H2O [cytoplasm] + PAS_chr1-1_0203_translocate_3 [cytoplasm] → PAS_chr1-1_0203 [endoplasmic reticulum] + PAS_chr1-1_0203_sp [endoplasmic reticulum]

1337. PAS_chr1-1_0203_export sp to cytosol
   PAS_chr1-1_0203_sp [endoplasmic reticulum] → PAS_chr1-1_0203_sp [cytoplasm]

1338. PAS_chr1-1_0203_M9_Survaliancecplx formation of misfoled protein_Yos9p_Hrd1p_Hrd3p
   8 Ubiquitin_for_Transfer [cytoplasm] + PAS_chr1-1_0203_M9_misf_G5 [endoplasmic reticulum] → 8 Ubiquitin [cytoplasm] + PAS_chr1-1_0203_M9_misf_G6 [cytoplasm]

1339. PAS chr1-1 0203 M9 ERAD sec Dsk2p Rad23p Png1p Uba1p complex
   PAS_chr1-1_0203_M9_misf_G6 [cytoplasm] → 2 N-Acetyl-D-glucosamine 1-phosphate [cytoplasm] + 7 D-Mannose [endoplasmic reticulum] + PAS_chr1-1_0203_misfolding [cytoplasm]

1340. PAS_chr1-1_0203_M8_COPII_common_ERGLA_Sec12p_Sar1p_Sec23p_Sec24p_Erv29p COPII formation
   PAS_chr1-1_0203_M8_COP_coated [endoplasmic reticulum] → PAS_chr1-1_0203_M8_COP_coated [cytoplasm]

1341. PAS_chr1-1_0203_M8_COPII_common_ERGLA_Ypt1p_Uso1p_bug1p_Bet3p_Bet5p_Trs20p_Trs23p_Trs31p_Trs33p COPII fusion
   H2O [cytoplasm] + GTP [cytoplasm] + PAS_chr1-1_0203_M8_COP_coated [cytoplasm] → H+ [cytoplasm] + Phosphate [cytoplasm] + GDP [cytoplasm] + PAS_chr1-1_0203_M8 [Golgi]

1342. PAS chr1-1 0203 M8 GNG G4 mature LDSV Arf1p Sec3p Sec5p Sec6p Sec8p Sec10p Sec15p Exo70p Exo84p Sec4p Chc1p Clc1p
   H2O [cytoplasm] + GTP [cytoplasm] + PAS_chr1-1_0203_M8_GNG_G4_mature [Golgi] → H+ [cytoplasm] + Phosphate [cytoplasm] + GDP [cytoplasm] + PAS_chr1-1_0203_folding [cell envelope]

1343. AMETt2_no_1_fwd_complex_formation
   PAS_chr1-1_0203_folding [cell envelope] → AMETt2_no_1_fwd_complex [cytoplasm]

1344. ASNt2r_no_3_fwd_complex_formation
   PAS_chr1-1_0203_folding [cell envelope] → ASNt2r_no_3_fwd_complex [cytoplasm]

1345. ASNt2r_no_3_rvs_complex_formation
   PAS_chr1-1_0203_folding [cell envelope] → ASNt2r_no_3_rvs_complex [cytoplasm]

1346. CYSt2r_no_2_fwd_complex_formation
   PAS_chr1-1_0203_folding [cell envelope] → CYSt2r_no_2_fwd_complex [cytoplasm]

1347. CYSt2r_no_2_rvs_complex_formation
   PAS_chr1-1_0203_folding [cell envelope] → CYSt2r_no_2_rvs_complex [cytoplasm]

1348. GLNt2r_no_3_fwd_complex_formation
   PAS_chr1-1_0203_folding [cell envelope] → GLNt2r_no_3_fwd_complex [cytoplasm]

1349. GLNt2r_no_3_rvs_complex_formation
   PAS_chr1-1_0203_folding [cell envelope] → GLNt2r_no_3_rvs_complex [cytoplasm]

1350. HISt2r_no_2_fwd_complex_formation
   PAS_chr1-1_0203_folding [cell envelope] → HISt2r_no_2_fwd_complex [cytoplasm]

1351. HISt2r_no_2_rvs_complex_formation
   PAS_chr1-1_0203_folding [cell envelope] → HISt2r_no_2_rvs_complex [cytoplasm]

1352. LEUt2r_no_2_fwd_complex_formation
   PAS_chr1-1_0203_folding [cell envelope] → LEUt2r_no_2_fwd_complex [cytoplasm]

1353. LEUt2r_no_2_rvs_complex_formation
   PAS_chr1-1_0203_folding [cell envelope] → LEUt2r_no_2_rvs_complex [cytoplasm]

1354. METt2r_no_4_fwd_complex_formation
   PAS_chr1-1_0203_folding [cell envelope] → METt2r_no_4_fwd_complex [cytoplasm]

1355. METt2r_no_4_rvs_complex_formation
   PAS_chr1-1_0203_folding [cell envelope] → METt2r_no_4_rvs_complex [cytoplasm]

1356. MMETt2_no_1_fwd_complex_formation
   PAS_chr1-1_0203_folding [cell envelope] → MMETt2_no_1_fwd_complex [cytoplasm]

1357. SERt2r_no_3_fwd_complex_formation
   PAS_chr1-1_0203_folding [cell envelope] → SERt2r_no_3_fwd_complex [cytoplasm]

1358. SERt2r_no_3_rvs_complex_formation
   PAS_chr1-1_0203_folding [cell envelope] → SERt2r_no_3_rvs_complex [cytoplasm]

1359. THRt2r_no_2_fwd_complex_formation
   PAS_chr1-1_0203_folding [cell envelope] → THRt2r_no_2_fwd_complex [cytoplasm]

1360. THRt2r_no_2_rvs_complex_formation
   PAS_chr1-1_0203_folding [cell envelope] → THRt2r_no_2_rvs_complex [cytoplasm]

1361. Importing PAS_chr1-1_0212 into m
   PAS_chr1-1_0212_peptide [cytoplasm] → PAS_chr1-1_0212_peptide [mitochondrion]

1362. export PAS_chr1-1_0212 subunit from m
   PAS_chr1-1_0212_subunit [mitochondrion] → PAS_chr1-1_0212_subunit [cytoplasm]

1363. export PAS_chr1-1_0212 subunit from m
   PAS_chr1-1_0212_subunit [mitochondrion] → PAS_chr1-1_0212_subunit [cytoplasm]

1364. PAS_chr1-1_0215_Post_translation_PSTA_sec_BIP_NEFS_complex
   20 H2O [cytoplasm] + 20 ATP [cytoplasm] + PAS_chr1-1_0215_translocate_3 [cytoplasm] → 20 H+ [cytoplasm] + 20 Phosphate [cytoplasm] + 20 ADP [cytoplasm] + PAS_chr1-1_0215 [endoplasmic reticulum]

1365. PAS_chr1-1_0215_Signal peptidase
   H2O [cytoplasm] + PAS_chr1-1_0215_translocate_3 [cytoplasm] → PAS_chr1-1_0215 [endoplasmic reticulum] + PAS_chr1-1_0215_sp [endoplasmic reticulum]

1366. PAS_chr1-1_0215_export sp to cytosol
   PAS_chr1-1_0215_sp [endoplasmic reticulum] → PAS_chr1-1_0215_sp [cytoplasm]

1367. PAS_chr1-1_0215_Survaliancecplx formation of misfoled protein_Yos9p_Hrd1p_Hrd3p
   8 Ubiquitin_for_Transfer [cytoplasm] + PAS_chr1-1_0215_misf_G5 [endoplasmic reticulum] → 8 Ubiquitin [cytoplasm] + PAS_chr1-1_0215_misf_G6 [cytoplasm]

1368. PAS_chr1-1_0215_COPII_common_ERGLA_Sec12p_Sar1p_Sec23p_Sec24p_Erv29p COPII formation
   PAS_chr1-1_0215_COP_coated [endoplasmic reticulum] → PAS_chr1-1_0215_COP_coated [cytoplasm]

1369. PAS_chr1-1_0215_COPII_common_ERGLA_Ypt1p_Uso1p_Bet3p_Bet5p_Trs20p_Trs23p_Trs31p_Trs33p COPII fusion
   H2O [cytoplasm] + GTP [cytoplasm] + PAS_chr1-1_0215_COP_coated [cytoplasm] → H+ [cytoplasm] + Phosphate [cytoplasm] + GDP [cytoplasm] + PAS_chr1-1_0215 [Golgi]

1370. PAS chr1-1 0215 mature GLER COPI formation Arf1p Gea2p Rer1p Erd2p Cop1p Sec26p Sec27p Sec21p Ret2p Sec28p Ret3p
   2 H2O [cytoplasm] + 2 GTP [cytoplasm] + PAS_chr1-1_0215_mature [Golgi] → 2 H+ [cytoplasm] + 2 Phosphate [cytoplasm] + 2 GDP [cytoplasm] + PAS_chr1-1_0215_mature_COPI_G1 [cytoplasm]

1371. PAS chr1-1 0215 mature GLER COPI uncoating and fission Rer1p Ret2p Cop1p Sec27p Sec21p Bet1p
   PAS_chr1-1_0215_mature_COPI_G1 [cytoplasm] → PAS_chr1-1_0215_mature [endoplasmic reticulum]

1372. PAS_chr1-1_0215_mature_GLER3_final demand
   PAS_chr1-1_0215_mature [endoplasmic reticulum] → PAS_chr1-1_0215_folding [endoplasmic reticulum membrane]

1373. MG1er_no_1_fwd_complex_formation
   PAS_chr1-1_0215_folding [endoplasmic reticulum membrane] → MG1er_no_1_fwd_complex [cytoplasm]

1374. PAS_chr1-1_0220_Post_translation_PSTA_sec_BIP_NEFS_complex
   41 H2O [cytoplasm] + 41 ATP [cytoplasm] + PAS_chr1-1_0220_translocate_3 [cytoplasm] → 41 H+ [cytoplasm] + 41 Phosphate [cytoplasm] + 41 ADP [cytoplasm] + PAS_chr1-1_0220 [endoplasmic reticulum]

1375. PAS_chr1-1_0220_Signal peptidase
   H2O [cytoplasm] + PAS_chr1-1_0220_translocate_3 [cytoplasm] → PAS_chr1-1_0220 [endoplasmic reticulum] + PAS_chr1-1_0220_sp [endoplasmic reticulum]

1376. PAS_chr1-1_0220_export sp to cytosol
   PAS_chr1-1_0220_sp [endoplasmic reticulum] → PAS_chr1-1_0220_sp [cytoplasm]

1377. PAS_chr1-1_0220_OG_M1_M9_Survaliancecplx formation of misfoled protein_Yos9p_Hrd1p_Hrd3p
   8 Ubiquitin_for_Transfer [cytoplasm] + PAS_chr1-1_0220_OG_M1_M9_misf_G5 [endoplasmic reticulum] → 8 Ubiquitin [cytoplasm] + PAS_chr1-1_0220_OG_M1_M9_misf_G6 [cytoplasm]

1378. PAS chr1-1 0220 OG M1 M9 ERAD sec Dsk2p Rad23p Png1p Uba1p complex
   PAS_chr1-1_0220_OG_M1_M9_misf_G6 [cytoplasm] → 6 N-Acetyl-D-glucosamine 1-phosphate [cytoplasm] + 22 D-Mannose [endoplasmic reticulum] + PAS_chr1-1_0220_misfolding [cytoplasm]

1379. PAS_chr1-1_0220_OG_M1_M8_COPII_common_ERGLA_Sec12p_Sar1p_Sec23p_Sec24p_Erv29p COPII formation
   PAS_chr1-1_0220_OG_M1_M8_COP_coated [endoplasmic reticulum] → PAS_chr1-1_0220_OG_M1_M8_COP_coated [cytoplasm]

1380. PAS_chr1-1_0220_OG_M1_M8_COPII_common_ERGLA_Ypt1p_Uso1p_bug1p_Bet3p_Bet5p_Trs20p_Trs23p_Trs31p_Trs33p COPII fusion
   H2O [cytoplasm] + GTP [cytoplasm] + PAS_chr1-1_0220_OG_M1_M8_COP_coated [cytoplasm] → H+ [cytoplasm] + Phosphate [cytoplasm] + GDP [cytoplasm] + PAS_chr1-1_0220_OG_M1_M8 [Golgi]

1381. PAS_chr1-1_0220_OG_M1_M8_GNG_G4_GOG_G1_mature_Direct vacuol transit pathway_Apl6p_Aps3p_Apm3p_Apl5p_Vam3p_Clc1p_Chc1p_Arf1p_Swa2p_Vps1p
   4 H2O [cytoplasm] + 4 GTP [cytoplasm] + PAS_chr1-1_0220_OG_M1_M8_GNG_G4_GOG_G1_mature [Golgi] → 4 H+ [cytoplasm] + 4 Phosphate [cytoplasm] + 4 GDP [cytoplasm] + PAS_chr1-1_0220_folding [vacuolar membrane]

1382. TCHOLAabcv_no_1_fwd_complex_formation
   PAS_chr1-1_0220_folding [vacuolar membrane] → TCHOLAabcv_no_1_fwd_complex [cytoplasm]

1383. Importing PAS_chr1-1_0221 into vm
   PAS_chr1-1_0221_peptide [cytoplasm] → PAS_chr1-1_0221_peptide [vacuolar membrane]

1384. export PAS_chr1-1_0221 subunit from vm
   PAS_chr1-1_0221_subunit [vacuolar membrane] → PAS_chr1-1_0221_subunit [cytoplasm]

1385. export PAS_chr1-1_0221 subunit from vm
   PAS_chr1-1_0221_subunit [vacuolar membrane] → PAS_chr1-1_0221_subunit [cytoplasm]

1386. Importing PAS_chr1-1_0233 into m
   PAS_chr1-1_0233_peptide [cytoplasm] → PAS_chr1-1_0233_peptide [mitochondrion]

1387. export PAS_chr1-1_0233 subunit from m
   PAS_chr1-1_0233_subunit [mitochondrion] → PAS_chr1-1_0233_subunit [cytoplasm]

1388. export PAS_chr1-1_0233 subunit from m
   PAS_chr1-1_0233_subunit [mitochondrion] → PAS_chr1-1_0233_subunit [cytoplasm]

1389. Importing PAS_chr1-1_0241 into m
   PAS_chr1-1_0241_peptide [cytoplasm] → PAS_chr1-1_0241_peptide [mitochondrion]

1390. export PAS_chr1-1_0241 subunit from m
   PAS_chr1-1_0241_subunit [mitochondrion] → PAS_chr1-1_0241_subunit [cytoplasm]

1391. export PAS_chr1-1_0241 subunit from m
   PAS_chr1-1_0241_subunit [mitochondrion] → PAS_chr1-1_0241_subunit [cytoplasm]

1392. Importing PAS_chr1-1_0243 into m
   PAS_chr1-1_0243_peptide [cytoplasm] → PAS_chr1-1_0243_peptide [mitochondrion]

1393. export PAS_chr1-1_0243 subunit from m
   PAS_chr1-1_0243_subunit [mitochondrion] → PAS_chr1-1_0243_subunit [cytoplasm]

1394. export PAS_chr1-1_0243 subunit from m
   PAS_chr1-1_0243_subunit [mitochondrion] → PAS_chr1-1_0243_subunit [cytoplasm]

1395. Importing PAS_chr1-1_0259 into n
   PAS_chr1-1_0259_peptide [cytoplasm] → PAS_chr1-1_0259_peptide [nucleus]

1396. export PAS_chr1-1_0259 subunit from n
   PAS_chr1-1_0259_subunit [nucleus] → PAS_chr1-1_0259_subunit [cytoplasm]

1397. export PAS_chr1-1_0259 subunit from n
   PAS_chr1-1_0259_subunit [nucleus] → PAS_chr1-1_0259_subunit [cytoplasm]

1398. Importing PAS_chr1-1_0266 into vm
   PAS_chr1-1_0266_peptide [cytoplasm] → PAS_chr1-1_0266_peptide [vacuolar membrane]

1399. export PAS_chr1-1_0266 subunit from vm
   PAS_chr1-1_0266_subunit [vacuolar membrane] → PAS_chr1-1_0266_subunit [cytoplasm]

1400. export PAS_chr1-1_0266 subunit from vm
   PAS_chr1-1_0266_subunit [vacuolar membrane] → PAS_chr1-1_0266_subunit [cytoplasm]

1401. PAS_chr1-1_0286_Post_translation_PSTA_sec_BIP_NEFS_complex
   19 H2O [cytoplasm] + 19 ATP [cytoplasm] + PAS_chr1-1_0286_translocate_3 [cytoplasm] → 19 H+ [cytoplasm] + 19 Phosphate [cytoplasm] + 19 ADP [cytoplasm] + PAS_chr1-1_0286 [endoplasmic reticulum]

1402. PAS_chr1-1_0286_Signal peptidase
   H2O [cytoplasm] + PAS_chr1-1_0286_translocate_3 [cytoplasm] → PAS_chr1-1_0286 [endoplasmic reticulum] + PAS_chr1-1_0286_sp [endoplasmic reticulum]

1403. PAS_chr1-1_0286_export sp to cytosol
   PAS_chr1-1_0286_sp [endoplasmic reticulum] → PAS_chr1-1_0286_sp [cytoplasm]

1404. PAS_chr1-1_0286_ERADM_sec_Sbh1p_Sss1p_Ssh1p_Cdc48p_Ubx2p_Ufd1p_Npl4p_complex
   8 Ubiquitin_for_Transfer [cytoplasm] + PAS_chr1-1_0286_misf_G5 [endoplasmic reticulum] → 8 Ubiquitin [cytoplasm] + PAS_chr1-1_0286_misf_G6 [cytoplasm]

1405. PAS_chr1-1_0286_COPII_common_ERGLA_Sec12p_Sar1p_Sec23p_Sec24p_Erv29p COPII formation
   PAS_chr1-1_0286_COP_coated [endoplasmic reticulum] → PAS_chr1-1_0286_COP_coated [cytoplasm]

1406. PAS_chr1-1_0286_COPII_common_ERGLA_Ypt1p_Uso1p_bug1p_Bet3p_Bet5p_Trs20p_Trs23p_Trs31p_Trs33p COPII fusion
   H2O [cytoplasm] + GTP [cytoplasm] + PAS_chr1-1_0286_COP_coated [cytoplasm] → H+ [cytoplasm] + Phosphate [cytoplasm] + GDP [cytoplasm] + PAS_chr1-1_0286 [Golgi]

1407. PAS chr1-1 0286 mature GLER COPI formation Arf1p Gea2p Rer1p Erd2p Cop1p Sec26p Sec27p Sec21p Ret2p Sec28p Ret3p
   2 H2O [cytoplasm] + 2 GTP [cytoplasm] + PAS_chr1-1_0286_mature [Golgi] → 2 H+ [cytoplasm] + 2 Phosphate [cytoplasm] + 2 GDP [cytoplasm] + PAS_chr1-1_0286_mature_COPI_G1 [cytoplasm]

1408. PAS chr1-1 0286 mature GLER COPI uncoating and fission Rer1p Ret2p Cop1p Sec27p Sec21p Bet1p
   PAS_chr1-1_0286_mature_COPI_G1 [cytoplasm] → PAS_chr1-1_0286_mature [endoplasmic reticulum]

1409. PAS_chr1-1_0286_mature_GLER3_final demand
   PAS_chr1-1_0286_mature [endoplasmic reticulum] → PAS_chr1-1_0286_folding [endoplasmic reticulum membrane]

1410. OPMT1_no_4_fwd_complex_formation
   PAS_chr1-1_0286_folding [endoplasmic reticulum membrane] → OPMT1_no_4_fwd_complex [cytoplasm]

1411. OPMT2_no_4_fwd_complex_formation
   PAS_chr1-1_0286_folding [endoplasmic reticulum membrane] → OPMT2_no_4_fwd_complex [cytoplasm]

1412. OGLYCOS_no_4_fwd_complex_formation
   PAS_chr1-1_0286_folding [endoplasmic reticulum membrane] → OGLYCOS_no_4_fwd_complex [cytoplasm]

1413. OGLYCOS_no_4_rvs_complex_formation
   PAS_chr1-1_0286_folding [endoplasmic reticulum membrane] → OGLYCOS_no_4_rvs_complex [cytoplasm]

1414. sec_Pmt2p_Pmt5p_Pmt1p_Pmt6p_Pmt4p_complex_formation
   PAS_chr2-1_0256_folding [endoplasmic reticulum membrane] + PAS_chr2-1_0212_folding [endoplasmic reticulum membrane] + PAS_chr4_0777_folding [endoplasmic reticulum membrane] + PAS_chr1-1_0286_folding [endoplasmic reticulum membrane] + PAS_chr1-4_0034_folding [cytoplasm] → sec_Pmt2p_Pmt5p_Pmt1p_Pmt6p_Pmt4p_complex [endoplasmic reticulum membrane]

1415. PAS_chr1-1_0287_Post_translation_PSTA_sec_BIP_NEFS_complex
   13 H2O [cytoplasm] + 13 ATP [cytoplasm] + PAS_chr1-1_0287_translocate_3 [cytoplasm] → 13 H+ [cytoplasm] + 13 Phosphate [cytoplasm] + 13 ADP [cytoplasm] + PAS_chr1-1_0287 [endoplasmic reticulum]

1416. PAS_chr1-1_0287_Signal peptidase
   H2O [cytoplasm] + PAS_chr1-1_0287_translocate_3 [cytoplasm] → PAS_chr1-1_0287 [endoplasmic reticulum] + PAS_chr1-1_0287_sp [endoplasmic reticulum]

1417. PAS_chr1-1_0287_export sp to cytosol
   PAS_chr1-1_0287_sp [endoplasmic reticulum] → PAS_chr1-1_0287_sp [cytoplasm]

1418. PAS_chr1-1_0287_M9_Survaliancecplx formation of misfoled protein_Yos9p_Hrd1p_Hrd3p
   8 Ubiquitin_for_Transfer [cytoplasm] + PAS_chr1-1_0287_M9_misf_G5 [endoplasmic reticulum] → 8 Ubiquitin [cytoplasm] + PAS_chr1-1_0287_M9_misf_G6 [cytoplasm]

1419. PAS chr1-1 0287 M9 ERAD sec Dsk2p Rad23p Png1p Uba1p complex
   PAS_chr1-1_0287_M9_misf_G6 [cytoplasm] → 4 N-Acetyl-D-glucosamine 1-phosphate [cytoplasm] + 14 D-Mannose [endoplasmic reticulum] + PAS_chr1-1_0287_misfolding [cytoplasm]

1420. PAS_chr1-1_0287_M8_COPII_common_ERGLA_Sec12p_Sar1p_Sec23p_Sec24p_Erv29p COPII formation
   PAS_chr1-1_0287_M8_COP_coated [endoplasmic reticulum] → PAS_chr1-1_0287_M8_COP_coated [cytoplasm]

1421. PAS_chr1-1_0287_M8_COPII_common_ERGLA_Ypt1p_Uso1p_bug1p_Bet3p_Bet5p_Trs20p_Trs23p_Trs31p_Trs33p COPII fusion
   H2O [cytoplasm] + GTP [cytoplasm] + PAS_chr1-1_0287_M8_COP_coated [cytoplasm] → H+ [cytoplasm] + Phosphate [cytoplasm] + GDP [cytoplasm] + PAS_chr1-1_0287_M8 [Golgi]

1422. PAS chr1-1 0287 M8 GNG G4 mature LDSV Arf1p Sec3p Sec5p Sec6p Sec8p Sec10p Sec15p Exo70p Exo84p Sec4p Chc1p Clc1p
   H2O [cytoplasm] + GTP [cytoplasm] + PAS_chr1-1_0287_M8_GNG_G4_mature [Golgi] → H+ [cytoplasm] + Phosphate [cytoplasm] + GDP [cytoplasm] + PAS_chr1-1_0287_folding [cell envelope]

1423. ALLTTti_no_1_fwd_complex_formation
   PAS_chr1-1_0287_folding [cell envelope] → ALLTTti_no_1_fwd_complex [cytoplasm]

1424. ALLTNti_no_1_fwd_complex_formation
   PAS_chr1-1_0287_folding [cell envelope] → ALLTNti_no_1_fwd_complex [cytoplasm]

1425. Importing PAS_chr1-1_0315 into m
   PAS_chr1-1_0315_peptide [cytoplasm] → PAS_chr1-1_0315_peptide [mitochondrion]

1426. export PAS_chr1-1_0315 subunit from m
   PAS_chr1-1_0315_subunit [mitochondrion] → PAS_chr1-1_0315_subunit [cytoplasm]

1427. export PAS_chr1-1_0315 subunit from m
   PAS_chr1-1_0315_subunit [mitochondrion] → PAS_chr1-1_0315_subunit [cytoplasm]

1428. Importing PAS_chr1-1_0319 into p
   PAS_chr1-1_0319_peptide [cytoplasm] → PAS_chr1-1_0319_peptide [peroxisome]

1429. export PAS_chr1-1_0319 subunit from p
   PAS_chr1-1_0319_subunit [peroxisome] → PAS_chr1-1_0319_subunit [cytoplasm]

1430. export PAS_chr1-1_0319 subunit from p
   PAS_chr1-1_0319_subunit [peroxisome] → PAS_chr1-1_0319_subunit [cytoplasm]

1431. Importing PAS_chr1-1_0322 into m
   PAS_chr1-1_0322_peptide [cytoplasm] → PAS_chr1-1_0322_peptide [mitochondrion]

1432. export PAS_chr1-1_0322 subunit from m
   PAS_chr1-1_0322_subunit [mitochondrion] → PAS_chr1-1_0322_subunit [cytoplasm]

1433. export PAS_chr1-1_0322 subunit from m
   PAS_chr1-1_0322_subunit [mitochondrion] → PAS_chr1-1_0322_subunit [cytoplasm]

1434. PAS_chr1-1_0341_Post_translation_PSTA_sec_BIP_NEFS_complex
   13 H2O [cytoplasm] + 13 ATP [cytoplasm] + PAS_chr1-1_0341_translocate_3 [cytoplasm] → 13 H+ [cytoplasm] + 13 Phosphate [cytoplasm] + 13 ADP [cytoplasm] + PAS_chr1-1_0341 [endoplasmic reticulum]

1435. PAS_chr1-1_0341_Signal peptidase
   H2O [cytoplasm] + PAS_chr1-1_0341_translocate_3 [cytoplasm] → PAS_chr1-1_0341 [endoplasmic reticulum] + PAS_chr1-1_0341_sp [endoplasmic reticulum]

1436. PAS_chr1-1_0341_export sp to cytosol
   PAS_chr1-1_0341_sp [endoplasmic reticulum] → PAS_chr1-1_0341_sp [cytoplasm]

1437. PAS_chr1-1_0341_M9_Survaliancecplx formation of misfoled protein_Yos9p_Hrd1p_Hrd3p
   8 Ubiquitin_for_Transfer [cytoplasm] + PAS_chr1-1_0341_M9_misf_G5 [endoplasmic reticulum] → 8 Ubiquitin [cytoplasm] + PAS_chr1-1_0341_M9_misf_G6 [cytoplasm]

1438. PAS chr1-1 0341 M9 ERAD sec Dsk2p Rad23p Png1p Uba1p complex
   PAS_chr1-1_0341_M9_misf_G6 [cytoplasm] → 2 N-Acetyl-D-glucosamine 1-phosphate [cytoplasm] + 7 D-Mannose [endoplasmic reticulum] + PAS_chr1-1_0341_misfolding [cytoplasm]

1439. PAS_chr1-1_0341_M8_COPII_common_ERGLA_Sec12p_Sar1p_Sec23p_Sec24p_Erv29p COPII formation
   PAS_chr1-1_0341_M8_COP_coated [endoplasmic reticulum] → PAS_chr1-1_0341_M8_COP_coated [cytoplasm]

1440. PAS_chr1-1_0341_M8_COPII_common_ERGLA_Ypt1p_Uso1p_bug1p_Bet3p_Bet5p_Trs20p_Trs23p_Trs31p_Trs33p COPII fusion
   H2O [cytoplasm] + GTP [cytoplasm] + PAS_chr1-1_0341_M8_COP_coated [cytoplasm] → H+ [cytoplasm] + Phosphate [cytoplasm] + GDP [cytoplasm] + PAS_chr1-1_0341_M8 [Golgi]

1441. PAS chr1-1 0341 M8 GNG G4 mature transportFromGolgiToOthercompartment
   PAS_chr1-1_0341_M8_GNG_G4_mature [Golgi] → PAS_chr1-1_0341_folding [Golgi membrane]

1442. LYSt2r_no_2_fwd_complex_formation
   PAS_chr1-1_0341_folding [Golgi membrane] → LYSt2r_no_2_fwd_complex [cytoplasm]

1443. LYSt2r_no_2_rvs_complex_formation
   PAS_chr1-1_0341_folding [Golgi membrane] → LYSt2r_no_2_rvs_complex [cytoplasm]

1444. PAS_chr1-1_0354_Post_translation_PSTA_sec_BIP_NEFS_complex
   13 H2O [cytoplasm] + 13 ATP [cytoplasm] + PAS_chr1-1_0354_translocate_3 [cytoplasm] → 13 H+ [cytoplasm] + 13 Phosphate [cytoplasm] + 13 ADP [cytoplasm] + PAS_chr1-1_0354 [endoplasmic reticulum]

1445. PAS_chr1-1_0354_Signal peptidase
   H2O [cytoplasm] + PAS_chr1-1_0354_translocate_3 [cytoplasm] → PAS_chr1-1_0354 [endoplasmic reticulum] + PAS_chr1-1_0354_sp [endoplasmic reticulum]

1446. PAS_chr1-1_0354_export sp to cytosol
   PAS_chr1-1_0354_sp [endoplasmic reticulum] → PAS_chr1-1_0354_sp [cytoplasm]

1447. PAS_chr1-1_0354_Survaliancecplx formation of misfoled protein_Yos9p_Hrd1p_Hrd3p
   8 Ubiquitin_for_Transfer [cytoplasm] + PAS_chr1-1_0354_misf_G5 [endoplasmic reticulum] → 8 Ubiquitin [cytoplasm] + PAS_chr1-1_0354_misf_G6 [cytoplasm]

1448. PAS_chr1-1_0354_COPII_common_ERGLA_Sec12p_Sar1p_Sec23p_Sec24p_Erv29p COPII formation
   PAS_chr1-1_0354_COP_coated [endoplasmic reticulum] → PAS_chr1-1_0354_COP_coated [cytoplasm]

1449. PAS_chr1-1_0354_COPII_common_ERGLA_Ypt1p_Uso1p_bug1p_Bet3p_Bet5p_Trs20p_Trs23p_Trs31p_Trs33p COPII fusion
   H2O [cytoplasm] + GTP [cytoplasm] + PAS_chr1-1_0354_COP_coated [cytoplasm] → H+ [cytoplasm] + Phosphate [cytoplasm] + GDP [cytoplasm] + PAS_chr1-1_0354 [Golgi]

1450. PAS chr1-1 0354 mature LDSV Arf1p Sec3p Sec5p Sec6p Sec8p Sec10p Sec15p Exo70p Exo84p Sec4p Chc1p Clc1p
   H2O [cytoplasm] + GTP [cytoplasm] + PAS_chr1-1_0354_mature [Golgi] → H+ [cytoplasm] + Phosphate [cytoplasm] + GDP [cytoplasm] + PAS_chr1-1_0354_folding [cell envelope]

1451. NACt_no_1_fwd_complex_formation
   PAS_chr1-1_0354_folding [cell envelope] → NACt_no_1_fwd_complex [cytoplasm]

1452. NACt_no_1_rvs_complex_formation
   PAS_chr1-1_0354_folding [cell envelope] → NACt_no_1_rvs_complex [cytoplasm]

1453. ALLTNti_no_2_fwd_complex_formation
   PAS_chr1-1_0354_folding [cell envelope] → ALLTNti_no_2_fwd_complex [cytoplasm]

1454. PAS_chr1-1_0358_Post_translation_PSTA_sec_BIP_NEFS_complex
   10 H2O [cytoplasm] + 10 ATP [cytoplasm] + PAS_chr1-1_0358_translocate_3 [cytoplasm] → 10 H+ [cytoplasm] + 10 Phosphate [cytoplasm] + 10 ADP [cytoplasm] + PAS_chr1-1_0358 [endoplasmic reticulum]

1455. PAS_chr1-1_0358_Signal peptidase
   H2O [cytoplasm] + PAS_chr1-1_0358_translocate_3 [cytoplasm] → PAS_chr1-1_0358 [endoplasmic reticulum] + PAS_chr1-1_0358_sp [endoplasmic reticulum]

1456. PAS_chr1-1_0358_export sp to cytosol
   PAS_chr1-1_0358_sp [endoplasmic reticulum] → PAS_chr1-1_0358_sp [cytoplasm]

1457. PAS_chr1-1_0358_ERADM_sec_Sbh1p_Sss1p_Ssh1p_Cdc48p_Ubx2p_Ufd1p_Npl4p_complex
   8 Ubiquitin_for_Transfer [cytoplasm] + PAS_chr1-1_0358_misf_G5 [endoplasmic reticulum] → 8 Ubiquitin [cytoplasm] + PAS_chr1-1_0358_misf_G6 [cytoplasm]

1458. PAS_chr1-1_0358_COPII_common_ERGLA_Sec12p_Sar1p_Sec23p_Sec24p_Erv29p COPII formation
   PAS_chr1-1_0358_COP_coated [endoplasmic reticulum] → PAS_chr1-1_0358_COP_coated [cytoplasm]

1459. PAS_chr1-1_0358_COPII_common_ERGLA_Ypt1p_Uso1p_bug1p_Bet3p_Bet5p_Trs20p_Trs23p_Trs31p_Trs33p COPII fusion
   H2O [cytoplasm] + GTP [cytoplasm] + PAS_chr1-1_0358_COP_coated [cytoplasm] → H+ [cytoplasm] + Phosphate [cytoplasm] + GDP [cytoplasm] + PAS_chr1-1_0358 [Golgi]

1460. PAS chr1-1 0358 mature GLER COPI formation Arf1p Gea2p Rer1p Erd2p Cop1p Sec26p Sec27p Sec21p Ret2p Sec28p Ret3p
   2 H2O [cytoplasm] + 2 GTP [cytoplasm] + PAS_chr1-1_0358_mature [Golgi] → 2 H+ [cytoplasm] + 2 Phosphate [cytoplasm] + 2 GDP [cytoplasm] + PAS_chr1-1_0358_mature_COPI_G1 [cytoplasm]

1461. PAS chr1-1 0358 mature GLER COPI uncoating and fission Rer1p Ret2p Cop1p Sec27p Sec21p Bet1p
   PAS_chr1-1_0358_mature_COPI_G1 [cytoplasm] → PAS_chr1-1_0358_mature [endoplasmic reticulum]

1462. PAS_chr1-1_0358_mature_GLER3_final demand
   PAS_chr1-1_0358_mature [endoplasmic reticulum] → PAS_chr1-1_0358_folding [endoplasmic reticulum membrane]

1463. CERS124er_no_1_fwd_complex_formation
   PAS_chr1-1_0358_folding [endoplasmic reticulum membrane] → CERS124er_no_1_fwd_complex [cytoplasm]

1464. CERS126er_no_1_fwd_complex_formation
   PAS_chr1-1_0358_folding [endoplasmic reticulum membrane] → CERS126er_no_1_fwd_complex [cytoplasm]

1465. CERS224er_no_1_fwd_complex_formation
   PAS_chr1-1_0358_folding [endoplasmic reticulum membrane] → CERS224er_no_1_fwd_complex [cytoplasm]

1466. CERS226er_no_1_fwd_complex_formation
   PAS_chr1-1_0358_folding [endoplasmic reticulum membrane] → CERS226er_no_1_fwd_complex [cytoplasm]

1467. CERS124_no_1_fwd_complex_formation
   PAS_chr1-1_0358_folding [endoplasmic reticulum membrane] → CERS124_no_1_fwd_complex [cytoplasm]

1468. CERS126_no_1_fwd_complex_formation
   PAS_chr1-1_0358_folding [endoplasmic reticulum membrane] → CERS126_no_1_fwd_complex [cytoplasm]

1469. CERS224_no_1_fwd_complex_formation
   PAS_chr1-1_0358_folding [endoplasmic reticulum membrane] → CERS224_no_1_fwd_complex [cytoplasm]

1470. CERS226_no_1_fwd_complex_formation
   PAS_chr1-1_0358_folding [endoplasmic reticulum membrane] → CERS226_no_1_fwd_complex [cytoplasm]

1471. PAS_chr1-1_0391_Post_translation_PSTA_sec_BIP_NEFS_complex
   17 H2O [cytoplasm] + 17 ATP [cytoplasm] + PAS_chr1-1_0391_translocate_3 [cytoplasm] → 17 H+ [cytoplasm] + 17 Phosphate [cytoplasm] + 17 ADP [cytoplasm] + PAS_chr1-1_0391 [endoplasmic reticulum]

1472. PAS_chr1-1_0391_Signal peptidase
   H2O [cytoplasm] + PAS_chr1-1_0391_translocate_3 [cytoplasm] → PAS_chr1-1_0391 [endoplasmic reticulum] + PAS_chr1-1_0391_sp [endoplasmic reticulum]

1473. PAS_chr1-1_0391_export sp to cytosol
   PAS_chr1-1_0391_sp [endoplasmic reticulum] → PAS_chr1-1_0391_sp [cytoplasm]

1474. PAS_chr1-1_0391_Survaliancecplx formation of misfoled protein_Yos9p_Hrd1p_Hrd3p
   8 Ubiquitin_for_Transfer [cytoplasm] + PAS_chr1-1_0391_misf_G5 [endoplasmic reticulum] → 8 Ubiquitin [cytoplasm] + PAS_chr1-1_0391_misf_G6 [cytoplasm]

1475. PAS_chr1-1_0391_COPII_common_ERGLA_Sec12p_Sar1p_Sec23p_Sec24p_Erv29p COPII formation
   PAS_chr1-1_0391_COP_coated [endoplasmic reticulum] → PAS_chr1-1_0391_COP_coated [cytoplasm]

1476. PAS_chr1-1_0391_COPII_common_ERGLA_Ypt1p_Uso1p_Bet3p_Bet5p_Trs20p_Trs23p_Trs31p_Trs33p COPII fusion
   H2O [cytoplasm] + GTP [cytoplasm] + PAS_chr1-1_0391_COP_coated [cytoplasm] → H+ [cytoplasm] + Phosphate [cytoplasm] + GDP [cytoplasm] + PAS_chr1-1_0391 [Golgi]

1477. PAS chr1-1 0391 mature transportFromGolgiToOthercompartment
   PAS_chr1-1_0391_mature [Golgi] → PAS_chr1-1_0391_folding [cytoplasm]

1478. Importing PAS_chr1-1_0392 into m
   PAS_chr1-1_0392_peptide [cytoplasm] → PAS_chr1-1_0392_peptide [mitochondrion]

1479. export PAS_chr1-1_0392 subunit from m
   PAS_chr1-1_0392_subunit [mitochondrion] → PAS_chr1-1_0392_subunit [cytoplasm]

1480. export PAS_chr1-1_0392 subunit from m
   PAS_chr1-1_0392_subunit [mitochondrion] → PAS_chr1-1_0392_subunit [cytoplasm]

1481. PAS_chr1-1_0393_Post_translation_PSTA_sec_BIP_NEFS_complex
   24 H2O [cytoplasm] + 24 ATP [cytoplasm] + PAS_chr1-1_0393_translocate_3 [cytoplasm] → 24 H+ [cytoplasm] + 24 Phosphate [cytoplasm] + 24 ADP [cytoplasm] + PAS_chr1-1_0393 [endoplasmic reticulum]

1482. PAS_chr1-1_0393_Signal peptidase
   H2O [cytoplasm] + PAS_chr1-1_0393_translocate_3 [cytoplasm] → PAS_chr1-1_0393 [endoplasmic reticulum] + PAS_chr1-1_0393_sp [endoplasmic reticulum]

1483. PAS_chr1-1_0393_export sp to cytosol
   PAS_chr1-1_0393_sp [endoplasmic reticulum] → PAS_chr1-1_0393_sp [cytoplasm]

1484. PAS_chr1-1_0393_Survaliancecplx formation of misfoled protein_Yos9p_Hrd1p_Hrd3p
   8 Ubiquitin_for_Transfer [cytoplasm] + PAS_chr1-1_0393_misf_G5 [endoplasmic reticulum] → 8 Ubiquitin [cytoplasm] + PAS_chr1-1_0393_misf_G6 [cytoplasm]

1485. PAS_chr1-1_0393_COPII_common_ERGLA_Sec12p_Sar1p_Sec23p_Sec24p_Erv29p COPII formation
   PAS_chr1-1_0393_COP_coated [endoplasmic reticulum] → PAS_chr1-1_0393_COP_coated [cytoplasm]

1486. PAS_chr1-1_0393_COPII_common_ERGLA_Ypt1p_Uso1p_bug1p_Bet3p_Bet5p_Trs20p_Trs23p_Trs31p_Trs33p COPII fusion
   H2O [cytoplasm] + GTP [cytoplasm] + PAS_chr1-1_0393_COP_coated [cytoplasm] → H+ [cytoplasm] + Phosphate [cytoplasm] + GDP [cytoplasm] + PAS_chr1-1_0393 [Golgi]

1487. PAS chr1-1 0393 mature LDSV Arf1p Sec3p Sec5p Sec6p Sec8p Sec10p Sec15p Exo70p Exo84p Sec4p Chc1p Clc1p
   H2O [cytoplasm] + GTP [cytoplasm] + PAS_chr1-1_0393_mature [Golgi] → H+ [cytoplasm] + Phosphate [cytoplasm] + GDP [cytoplasm] + PAS_chr1-1_0393_folding [cell envelope]

1488. CHTNS_no_1_fwd_complex_formation
   PAS_chr1-1_0393_folding [cell envelope] → CHTNS_no_1_fwd_complex [cytoplasm]

1489. PAS_chr1-1_0395_Post_translation_PSTA_sec_BIP_NEFS_complex
   16 H2O [cytoplasm] + 16 ATP [cytoplasm] + PAS_chr1-1_0395_translocate_3 [cytoplasm] → 16 H+ [cytoplasm] + 16 Phosphate [cytoplasm] + 16 ADP [cytoplasm] + PAS_chr1-1_0395 [endoplasmic reticulum]

1490. PAS_chr1-1_0395_Signal peptidase
   H2O [cytoplasm] + PAS_chr1-1_0395_translocate_3 [cytoplasm] → PAS_chr1-1_0395 [endoplasmic reticulum] + PAS_chr1-1_0395_sp [endoplasmic reticulum]

1491. PAS_chr1-1_0395_export sp to cytosol
   PAS_chr1-1_0395_sp [endoplasmic reticulum] → PAS_chr1-1_0395_sp [cytoplasm]

1492. PAS_chr1-1_0395_M9_Survaliancecplx formation of misfoled protein_Yos9p_Hrd1p_Hrd3p
   8 Ubiquitin_for_Transfer [cytoplasm] + PAS_chr1-1_0395_M9_misf_G5 [endoplasmic reticulum] → 8 Ubiquitin [cytoplasm] + PAS_chr1-1_0395_M9_misf_G6 [cytoplasm]

1493. PAS chr1-1 0395 M9 ERAD sec Dsk2p Rad23p Png1p Uba1p complex
   PAS_chr1-1_0395_M9_misf_G6 [cytoplasm] → 2 N-Acetyl-D-glucosamine 1-phosphate [cytoplasm] + 7 D-Mannose [endoplasmic reticulum] + PAS_chr1-1_0395_misfolding [cytoplasm]

1494. PAS_chr1-1_0395_M8_COPII_common_ERGLA_Sec12p_Sar1p_Sec23p_Sec24p_Erv29p COPII formation
   PAS_chr1-1_0395_M8_COP_coated [endoplasmic reticulum] → PAS_chr1-1_0395_M8_COP_coated [cytoplasm]

1495. PAS_chr1-1_0395_M8_COPII_common_ERGLA_Ypt1p_Uso1p_bug1p_Bet3p_Bet5p_Trs20p_Trs23p_Trs31p_Trs33p COPII fusion
   H2O [cytoplasm] + GTP [cytoplasm] + PAS_chr1-1_0395_M8_COP_coated [cytoplasm] → H+ [cytoplasm] + Phosphate [cytoplasm] + GDP [cytoplasm] + PAS_chr1-1_0395_M8 [Golgi]

1496. PAS_chr1-1_0395_M8_GNG_G4_mature_Direct vacuol transit pathway_Apl6p_Aps3p_Apm3p_Apl5p_Vam3p_Clc1p_Chc1p_Arf1p_Swa2p_Vps1p
   4 H2O [cytoplasm] + 4 GTP [cytoplasm] + PAS_chr1-1_0395_M8_GNG_G4_mature [Golgi] → 4 H+ [cytoplasm] + 4 Phosphate [cytoplasm] + 4 GDP [cytoplasm] + PAS_chr1-1_0395_folding [vacuolar membrane]

1497. NADDP_no_1_fwd_complex_formation
   PAS_chr1-1_0395_folding [vacuolar membrane] → NADDP_no_1_fwd_complex [cytoplasm]

1498. PAS_chr1-1_0401_Post_translation_PSTA_sec_BIP_NEFS_complex
   7 H2O [cytoplasm] + 7 ATP [cytoplasm] + PAS_chr1-1_0401_translocate_3 [cytoplasm] → 7 H+ [cytoplasm] + 7 Phosphate [cytoplasm] + 7 ADP [cytoplasm] + PAS_chr1-1_0401 [endoplasmic reticulum]

1499. PAS_chr1-1_0401_Signal peptidase
   H2O [cytoplasm] + PAS_chr1-1_0401_translocate_3 [cytoplasm] → PAS_chr1-1_0401 [endoplasmic reticulum] + PAS_chr1-1_0401_sp [endoplasmic reticulum]

1500. PAS_chr1-1_0401_export sp to cytosol
   PAS_chr1-1_0401_sp [endoplasmic reticulum] → PAS_chr1-1_0401_sp [cytoplasm]

1501. PAS_chr1-1_0401_Survaliancecplx formation of misfoled protein_Yos9p_Hrd1p_Hrd3p
   8 Ubiquitin_for_Transfer [cytoplasm] + PAS_chr1-1_0401_misf_G5 [endoplasmic reticulum] → 8 Ubiquitin [cytoplasm] + PAS_chr1-1_0401_misf_G6 [cytoplasm]

1502. PAS_chr1-1_0401_COPII_common_ERGLA_Sec12p_Sar1p_Sec23p_Sec24p_Erv29p COPII formation
   PAS_chr1-1_0401_COP_coated [endoplasmic reticulum] → PAS_chr1-1_0401_COP_coated [cytoplasm]

1503. PAS_chr1-1_0401_COPII_common_ERGLA_Ypt1p_Uso1p_bug1p_Bet3p_Bet5p_Trs20p_Trs23p_Trs31p_Trs33p COPII fusion
   H2O [cytoplasm] + GTP [cytoplasm] + PAS_chr1-1_0401_COP_coated [cytoplasm] → H+ [cytoplasm] + Phosphate [cytoplasm] + GDP [cytoplasm] + PAS_chr1-1_0401 [Golgi]

1504. PAS chr1-1 0401 mature transportFromGolgiToOthercompartment
   PAS_chr1-1_0401_mature [Golgi] → PAS_chr1-1_0401_folding [mitochondrion]

1505. MALSUCCtm_no_1_fwd_complex_formation
   PAS_chr1-1_0401_folding [mitochondrion] → MALSUCCtm_no_1_fwd_complex [cytoplasm]

1506. MALSUCCtm_no_1_rvs_complex_formation
   PAS_chr1-1_0401_folding [mitochondrion] → MALSUCCtm_no_1_rvs_complex [cytoplasm]

1507. PAS_chr1-1_0411_Post_translation_PSTA_sec_BIP_NEFS_complex
   11 H2O [cytoplasm] + 11 ATP [cytoplasm] + PAS_chr1-1_0411_translocate_3 [cytoplasm] → 11 H+ [cytoplasm] + 11 Phosphate [cytoplasm] + 11 ADP [cytoplasm] + PAS_chr1-1_0411 [endoplasmic reticulum]

1508. PAS_chr1-1_0411_Signal peptidase
   H2O [cytoplasm] + PAS_chr1-1_0411_translocate_3 [cytoplasm] → PAS_chr1-1_0411 [endoplasmic reticulum] + PAS_chr1-1_0411_sp [endoplasmic reticulum]

1509. PAS_chr1-1_0411_export sp to cytosol
   PAS_chr1-1_0411_sp [endoplasmic reticulum] → PAS_chr1-1_0411_sp [cytoplasm]

1510. PAS_chr1-1_0411_ERADM_sec_Sbh1p_Sss1p_Ssh1p_Cdc48p_Ubx2p_Ufd1p_Npl4p_complex
   8 Ubiquitin_for_Transfer [cytoplasm] + PAS_chr1-1_0411_misf_G5 [endoplasmic reticulum] → 8 Ubiquitin [cytoplasm] + PAS_chr1-1_0411_misf_G6 [cytoplasm]

1511. PAS_chr1-1_0411_COPII_common_ERGLA_Sec12p_Sar1p_Sec23p_Sec24p_Erv29p COPII formation
   PAS_chr1-1_0411_COP_coated [endoplasmic reticulum] → PAS_chr1-1_0411_COP_coated [cytoplasm]

1512. PAS_chr1-1_0411_COPII_common_ERGLA_Ypt1p_Uso1p_bug1p_Bet3p_Bet5p_Trs20p_Trs23p_Trs31p_Trs33p COPII fusion
   H2O [cytoplasm] + GTP [cytoplasm] + PAS_chr1-1_0411_COP_coated [cytoplasm] → H+ [cytoplasm] + Phosphate [cytoplasm] + GDP [cytoplasm] + PAS_chr1-1_0411 [Golgi]

1513. PAS chr1-1 0411 mature GLER COPI formation Arf1p Gea2p Rer1p Erd2p Cop1p Sec26p Sec27p Sec21p Ret2p Sec28p Ret3p
   2 H2O [cytoplasm] + 2 GTP [cytoplasm] + PAS_chr1-1_0411_mature [Golgi] → 2 H+ [cytoplasm] + 2 Phosphate [cytoplasm] + 2 GDP [cytoplasm] + PAS_chr1-1_0411_mature_COPI_G1 [cytoplasm]

1514. PAS chr1-1 0411 mature GLER COPI uncoating and fission Rer1p Ret2p Cop1p Sec27p Sec21p Bet1p
   PAS_chr1-1_0411_mature_COPI_G1 [cytoplasm] → PAS_chr1-1_0411_mature [endoplasmic reticulum]

1515. PAS_chr1-1_0411_mature_GLER3_final demand
   PAS_chr1-1_0411_mature [endoplasmic reticulum] → PAS_chr1-1_0411_folding [endoplasmic reticulum membrane]

1516. C14STR_no_1_fwd_complex_formation
   PAS_chr1-1_0411_folding [endoplasmic reticulum membrane] → C14STR_no_1_fwd_complex [cytoplasm]

1517. PAS_chr1-1_0418_Post_translation_PSTA_sec_BIP_NEFS_complex
   7 H2O [cytoplasm] + 7 ATP [cytoplasm] + PAS_chr1-1_0418_translocate_3 [cytoplasm] → 7 H+ [cytoplasm] + 7 Phosphate [cytoplasm] + 7 ADP [cytoplasm] + PAS_chr1-1_0418 [endoplasmic reticulum]

1518. PAS_chr1-1_0418_Signal peptidase
   H2O [cytoplasm] + PAS_chr1-1_0418_translocate_3 [cytoplasm] → PAS_chr1-1_0418 [endoplasmic reticulum] + PAS_chr1-1_0418_sp [endoplasmic reticulum]

1519. PAS_chr1-1_0418_export sp to cytosol
   PAS_chr1-1_0418_sp [endoplasmic reticulum] → PAS_chr1-1_0418_sp [cytoplasm]

1520. PAS_chr1-1_0418_M9_Survaliancecplx formation of misfoled protein_Yos9p_Hrd1p_Hrd3p
   8 Ubiquitin_for_Transfer [cytoplasm] + PAS_chr1-1_0418_M9_misf_G5 [endoplasmic reticulum] → 8 Ubiquitin [cytoplasm] + PAS_chr1-1_0418_M9_misf_G6 [cytoplasm]

1521. PAS chr1-1 0418 M9 ERAD sec Dsk2p Rad23p Png1p Uba1p complex
   PAS_chr1-1_0418_M9_misf_G6 [cytoplasm] → 2 N-Acetyl-D-glucosamine 1-phosphate [cytoplasm] + 7 D-Mannose [endoplasmic reticulum] + PAS_chr1-1_0418_misfolding [cytoplasm]

1522. PAS_chr1-1_0418_M8_COPII_common_ERGLA_Sec12p_Sar1p_Sec23p_Sec24p_Erv29p COPII formation
   PAS_chr1-1_0418_M8_COP_coated [endoplasmic reticulum] → PAS_chr1-1_0418_M8_COP_coated [cytoplasm]

1523. PAS_chr1-1_0418_M8_COPII_common_ERGLA_Ypt1p_Uso1p_bug1p_Bet3p_Bet5p_Trs20p_Trs23p_Trs31p_Trs33p COPII fusion
   H2O [cytoplasm] + GTP [cytoplasm] + PAS_chr1-1_0418_M8_COP_coated [cytoplasm] → H+ [cytoplasm] + Phosphate [cytoplasm] + GDP [cytoplasm] + PAS_chr1-1_0418_M8 [Golgi]

1524. PAS chr1-1 0418 M8 GNG G4 mature LDSV Arf1p Sec3p Sec5p Sec6p Sec8p Sec10p Sec15p Exo70p Exo84p Sec4p Chc1p Clc1p
   H2O [cytoplasm] + GTP [cytoplasm] + PAS_chr1-1_0418_M8_GNG_G4_mature [Golgi] → H+ [cytoplasm] + Phosphate [cytoplasm] + GDP [cytoplasm] + PAS_chr1-1_0418_folding [cell envelope]

1525. ACtr_no_1_fwd_complex_formation
   PAS_chr1-1_0418_folding [cell envelope] → ACtr_no_1_fwd_complex [cytoplasm]

1526. ACtr_no_1_rvs_complex_formation
   PAS_chr1-1_0418_folding [cell envelope] → ACtr_no_1_rvs_complex [cytoplasm]

1527. PAS_chr1-1_0420_Post_translation_PSTA_sec_BIP_NEFS_complex
   7 H2O [cytoplasm] + 7 ATP [cytoplasm] + PAS_chr1-1_0420_translocate_3 [cytoplasm] → 7 H+ [cytoplasm] + 7 Phosphate [cytoplasm] + 7 ADP [cytoplasm] + PAS_chr1-1_0420 [endoplasmic reticulum]

1528. PAS_chr1-1_0420_Signal peptidase
   H2O [cytoplasm] + PAS_chr1-1_0420_translocate_3 [cytoplasm] → PAS_chr1-1_0420 [endoplasmic reticulum] + PAS_chr1-1_0420_sp [endoplasmic reticulum]